One subsystem of AGORA2 Lactobacillus reuteri SD2112 ATCC 55730, a genome-scale metabolic model of Lactobacillus reuteri SD2112 ATCC 55730, version 2.01: 4 reactions and 2 genes.
Reactions are grouped by the subsystem they have in other AGORA2 strains.

reaction | equation | compartment | EC | gene rule | PMID
Dimethylallyltranstransferase | Dimethylallyl diphosphate + Isopentenyl diphosphate => Geranyl diphosphate + Diphosphate | cytoplasm | 2.5.1.1 | 491077.3.peg.1295 | -
Geranyltranstransferase | Geranyl diphosphate + Isopentenyl diphosphate => Farnesyl diphosphate + Diphosphate | cytoplasm | 2.5.1.10 | 491077.3.peg.1295 | -
Farnesyltranstransferase | Farnesyl diphosphate + Isopentenyl diphosphate => 2-trans,6-trans,10-trans-geranylgeranyl diphosphate(3-) + Diphosphate | cytoplasm | 2.5.1.29 | 491077.3.peg.1653 | -
(R)-Mevalonate:NADP+ Oxidoreductase (Coa Acylating) | CoA + (R)-mevalonate + 2 NADP+ <=> 2 H+ + Hydroxymethylglutaryl-CoA + 2 NADPH | cytoplasm | 1.1.1.34 | - | -

Genes: 491077.3.peg.1295, 491077.3.peg.1653

Subsystem: Cholesterol metabolism